1235835.0 (lanl/friendlyNets): One carbon pool by folate
Organism: Anaerotruncus sp. G3(2012)
9 reactions and 7 genes.
The model file names no subsystems; reactions are grouped by the subsystem or pathway that their identifiers have in BiGG, VMH, KEGG or MetaCyc, so a group may be only a fragment of its pathway.

1. 5-methyltetrahydrofolate:NADP+ oxidoreductase, EC 1.5.1.20
   5-Methyltetrahydrofolate + NADP <-> 5-10-Methylenetetrahydrofolate + NADPH + H+  (cytosol)
   Genes: EOS61416.1

2. 5,10-methylenetetrahydrofolate:NADP+ oxidoreductase, EC 1.5.1.5
   NADP + 5-10-Methylenetetrahydrofolate <-> 5-10-Methenyltetrahydrofolate + NADPH  (cytosol)
   Genes: EOS64093.1

3. 5,10-Methenyltetrahydrofolate 5-hydrolase(decyclizing), EC 3.5.4.9
   H2O + 5-10-Methenyltetrahydrofolate <-> H+ + 10-Formyltetrahydrofolate  (cytosol)
   Genes: EOS64093.1

4. rxn03005, EC 2.1.2.2
   N-Formyl-GAR + 2 H+ + Tetrahydrofolate <-> GAR + H2O + 5-10-Methenyltetrahydrofolate  (cytosol)
   Genes: EOS61511.1

5. S-Aminomethyldihydrolipoylprotein:(6S)-tetrahydrofolate aminomethyltransferase (ammonia-forming), EC 2.1.2.10
   H2O + 5-10-Methenyltetrahydrofolate <-> H+ + 5-Formyltetrahydrofolate  (cytosol)
   Genes: EOS64698.1

6. 5-Formyltetrahydrofolate cyclo-ligase (ADP-forming), EC 6.3.3.2
   5-Formyltetrahydrofolate + ATP -> ADP + Phosphate + 5-10-Methenyltetrahydrofolate  (cytosol)
   Genes: EOS65608.1

7. Formate:tetrahydrofolate ligase (ADP-forming), EC 6.3.4.3
   Formate + ATP + Tetrahydrofolate -> ADP + Phosphate + 10-Formyltetrahydrofolate  (cytosol)
   Genes: EOS55352.1

8. 5,6,7,8-Tetrahydrofolate:NADP+ oxidoreductase, EC 1.5.1.3
   NADP + Tetrahydrofolate <-> NADPH + H+ + Dihydrofolate  (cytosol)
   Genes: EOS63343.1

9. Dihydrofolate:NADP+ oxidoreductase, EC 1.5.1.3
   Dihydrofolate + NADP <-> Folate + NADPH + H+  (cytosol)
   Genes: EOS63343.1